One subsystem of miBC2022_Adlercreutzia_aquisgranensis_DSM108611-draft (thh32/MiMiC2), a genome-scale metabolic model of an organism or community that the file does not name: 11 reactions and 1 gene.

reaction | equation | compartment | EC | gene rule | PMID
Adenosine:phosphate alpha-D-ribosyltransferase | Phosphate + Adenosine ⇌ Adenine + Ribose 1-phosphate | cytosol | 2.4.2.1 | NODE_14_length_88975_cov_377.936635_26684_25890 | -
Deoxyadenosine:orthophosphate ribosyltransferase | Phosphate + Deoxyadenosine ⇌ Adenine + deoxyribose-1-phosphate | cytosol | 2.4.2.1 | NODE_14_length_88975_cov_377.936635_26684_25890 | -
Deoxyguanosine:orthophosphate ribosyltransferase | Phosphate + Deoxyguanosine ⇌ Guanine + deoxyribose-1-phosphate | cytosol | 2.4.2.1 | NODE_14_length_88975_cov_377.936635_26684_25890 | -
guanosine:phosphate alpha-D-ribosyltransferase | Phosphate + Guanosine ⇌ Ribose 1-phosphate + Guanine | cytosol | 2.4.2.1 | NODE_14_length_88975_cov_377.936635_26684_25890 | -
inosine:phosphate alpha-D-ribosyltransferase | Phosphate + Inosine ⇌ Ribose 1-phosphate + HYXN | cytosol | 2.4.2.1 | NODE_14_length_88975_cov_377.936635_26684_25890 | -
Deoxyinosine:orthophosphate ribosyltransferase | Phosphate + Deoxyinosine ⇌ HYXN + deoxyribose-1-phosphate | cytosol | 2.4.2.1 | NODE_14_length_88975_cov_377.936635_26684_25890 | -
deoxyuridine:orthophosphate 2-deoxy-D-ribosyltransferase | Phosphate + Deoxyuridine ⇌ Uracil + deoxyribose-1-phosphate | cytosol | 2.4.2.1 | NODE_14_length_88975_cov_377.936635_26684_25890 | -
purine-nucleoside:phosphate ribosyltransferase | Phosphate + Nebularine ⇌ Ribose 1-phosphate + Purine | cytosol | 2.4.2.1 | NODE_14_length_88975_cov_377.936635_26684_25890 | -
N-Ribosylnicotinamide:orthophosphate ribosyltransferase | Phosphate + N-Ribosylnicotinamide → H+ + Ribose 1-phosphate + Nicotinamide | cytosol | 2.4.2.1 | NODE_14_length_88975_cov_377.936635_26684_25890 | -
Nicotinate D-ribonucleoside:orthophosphate ribosyltransferase | Phosphate + Nicotinate D-ribonucleoside → H+ + Ribose 1-phosphate + Niacin | cytosol | 2.4.2.1 | NODE_14_length_88975_cov_377.936635_26684_25890 | -
Xanthosine:orthophosphate ribosyltransferase | Phosphate + Xanthosine → Ribose 1-phosphate + XAN | cytosol | 2.4.2.1 | NODE_14_length_88975_cov_377.936635_26684_25890 | -

Subsystem: salinosporamide A biosynthesis